One subsystem of output_orthofinder_from_HS (PaulineGHG/aucomana), a genome-scale metabolic model of an organism or community that the file does not name: 5 reactions and 10 genes.

- ATP + acetate <=> ADP + acetyl phosphate in the cytosol. propionate kinase, encoded by (LF82_2233) or (LF82_0017).
- phosphate + acetyl-CoA <=> acetyl phosphate + coenzyme A in the cytosol. phosphate acetyltransferase, encoded by (LF82_1763) or (LF82_0583).
- ethanol + NAD+ <=> acetaldehyde + NADH + H+ in the cytosol. alcohol dehydrogenase, iron-containing, encoded by (LF82_0737) or (LF82_2586) or (LF82_0035) or (LF82_3344).
- acetaldehyde + coenzyme A + NAD+ <=> acetyl-CoA + NADH + H+ in the cytosol. acetaldehyde dehydrogenase, encoded by LF82_0035.
- ethanolamine => acetaldehyde + ammonium in the cytosol. ethanolamine ammonia-lyase, encoded by (LF82_0581) or (LF82_0582).

Genes: LF82_0035, LF82_2233, LF82_0017, LF82_0737, LF82_2586, LF82_3344, LF82_0581, LF82_0582, LF82_1763, LF82_0583

Subsystem: ethanolamine utilization